model_acido_gf2 (baliga-lab/3H11_R12_SynCom): Pentose phosphate pathway
Organism: an organism or community that the file does not name
16 reactions and 16 genes.
The model file names no subsystems; reactions are grouped by the subsystem or pathway that their identifiers have in BiGG, VMH, KEGG or MetaCyc, so a group may be only a fragment of its pathway.

1. ATP:D-ribose 5-phosphotransferase, EC 2.7.1.15
   ATP + D-Ribose → ADP + H+ + ribose-5-phosphate  (cytosol)
   Genes: GW101-3H11_contig_1_756

2. D-ribose-5-phosphate aldose-ketose-isomerase, EC 5.3.1.6
   ribose-5-phosphate ⇌ D-Ribulose5-phosphate  (cytosol)
   Genes: GW101-3H11_contig_1_2653

3. D-Ribulose-5-phosphate 3-epimerase, EC 5.1.3.1
   D-Ribulose5-phosphate ⇌ D-Xylulose5-phosphate  (cytosol)
   Genes: GW101-3H11_contig_1_4541

4. Sedoheptulose-7-phosphate:D-glyceraldehyde-3-phosphate glycolaldehyde transferase, EC 2.2.1.1
   Glyceraldehyde3-phosphate + Sedoheptulose7-phosphate ⇌ ribose-5-phosphate + D-Xylulose5-phosphate  (cytosol)
   Genes: GW101-3H11_contig_1_985 or GW101-3H11_contig_1_986 or GW101-3H11_contig_1_4656

5. ATP:D-ribose-5-phosphate diphosphotransferase, EC 2.7.6.1
   ATP + ribose-5-phosphate ⇌ AMP + H+ + PRPP  (cytosol)
   Genes: GW101-3H11_contig_1_2600 or GW101-3H11_contig_1_1171

6. ATP:2-dehydro-3-deoxy-D-gluconate 6-phosphotransferase, EC 2.7.1.178, 2.7.1.45
   ATP + 2-keto-3-deoxygluconate → ADP + H+ + 2-Keto-3-deoxy-6-phosphogluconate  (cytosol)
   Genes: GW101-3H11_contig_1_4605

7. 2-dehydro-3-deoxy-D-gluconate-6-phosphate D-glyceraldehyde-3-phosphate-lyase, EC 4.1.2.-, 4.1.2.14
   2-Keto-3-deoxy-6-phosphogluconate → Pyruvate + Glyceraldehyde3-phosphate  (cytosol)
   Genes: GW101-3H11_contig_1_999

8. 2-dehydro-3-deoxy-D-gluconate D-glyceraldehyde-lyase (pyruvate-forming), EC 4.1.2.-, 4.1.2.51
   2-keto-3-deoxygluconate ⇌ Pyruvate + D-Glyceraldehyde  (cytosol)
   Genes: GW101-3H11_contig_1_999

9. sedoheptulose-7-phosphate:D-glyceraldehyde-3-phosphate glyceronetransferase, EC 2.2.1.2
   Glyceraldehyde3-phosphate + Sedoheptulose7-phosphate ⇌ D-fructose-6-phosphate + D-Erythrose4-phosphate  (cytosol)
   Genes: GW101-3H11_contig_1_975

10. ATP:(R)-glycerate 2-phosphotransferase, EC 2.7.1.-, 2.7.1.165, 2.7.1.31
   ATP + Glycerate → ADP + H+ + 2-Phospho-D-glycerate  (cytosol)
   Genes: GW101-3H11_contig_1_1345

11. ATP:ribose-1,5-bisphosphate phosphotransferase, EC 2.7.4.23
   ATP + Ribose 1,5-bisphosphate → ADP + H+ + PRPP  (cytosol)
   Genes: GW101-3H11_contig_1_566

12. 6-Phospho-D-glucono-1,5-lactone lactonohydrolase, EC 3.1.1.31
   H2O + 6-phospho-D-glucono-1-5-lactone → H+ + 6-Phospho-D-gluconate  (cytosol)
   Genes: GW101-3H11_contig_1_4099

13. 6-Phospho-D-gluconate hydro-lyase(2-dehydro-3-deoxy-6-phospho-D-gluconate-forming), EC 4.2.1.12
   6-Phospho-D-gluconate → H2O + 2-Keto-3-deoxy-6-phosphogluconate  (cytosol)
   Genes: GW101-3H11_contig_1_998

14. 6-Phospho-D-gluconate hydro-lyase(2-dehydro-3-deoxy-6-phospho-D-gluconate-forming), EC 4.2.1.12
   6-Phospho-D-gluconate → H2O + 2-Dehydro-3-deoxy-D-galactonate 6-phosphate  (cytosol)
   Genes: GW101-3H11_contig_1_998

15. Deoxyribokinase, EC 2.7.1.15
   ADP + H+ + deoxyribose-5-phosphate ⇌ ATP + Thyminose  (cytosol)
   Genes: GW101-3H11_contig_1_756

16. ATP:D-Gluconate 6-phosphotransferase, EC 2.7.1.12
   ATP + GLCN → ADP + H+ + 6-Phospho-D-gluconate  (cytosol)
   Genes: GW101-3H11_contig_1_1679